1121102.3 (emmamglass/ProbioticsAndWomensHealth): Riboflavin metabolism
Organism: Campylobacter ureolyticus DSM 20703
8 reactions and 8 genes.
The model file names no subsystems; reactions are grouped by the subsystem or pathway that their identifiers have in BiGG, VMH, KEGG or MetaCyc, so a group may be only a fragment of its pathway.
The model names genes by KEGG entries, such as cure:CUREO_0984. These are probably homologs, not this organism's own genes.

1. 3,4-Dihydroxy-2-butanone 4-phosphate synthase, EC 4.1.99.12
   D-Ribulose5-phosphate -> Formate + 3-4-dihydroxy-2-butanone4-phosphate + H+  (cytosol)
   Genes: cure:CUREO_0984

2. 5-amino-6-(D-ribitylamino)uracil butanedionetransferase, EC 2.5.1.78
   4--1-D-Ribitylamino-5-aminouracil + 3-4-dihydroxy-2-butanone4-phosphate -> 2 H2O + Phosphate + H+ + 6-7-Dimethyl-8--1-D-ribityllumazine  (cytosol)
   Genes: cure:CUREO_1350

3. 6,7-Dimethyl-8-(1-D-ribityl)lumazine:6,7-dimethyl-8-(1-D-ribityl), EC 2.5.1.9
   2 6-7-Dimethyl-8--1-D-ribityllumazine + H+ -> 4--1-D-Ribitylamino-5-aminouracil + Riboflavin  (cytosol)
   Genes: cure:CUREO_1311

4. ATP:riboflavin 5'-phosphotransferase, EC 2.7.1.26
   Riboflavin + ATP <-> FMN + ADP  (cytosol)
   Genes: cure:CUREO_0800 or sbr:SY1_23010

5. ATP:FMN adenylyltransferase, EC 2.7.7.2
   ATP + FMN -> FAD + PPi  (cytosol)
   Genes: cure:CUREO_0800 or sbr:SY1_23010

6. GTP 7,8-8,9-dihydrolase (diphosphate-forming), EC 3.5.4.25
   GTP + 3 H2O -> 2,5-Diamino-6-(5'-phosphoribosylamino)-4-pyrimidineone + PPi + Formate + 3 H+  (cytosol)
   Genes: cure:CUREO_0984 or cure:CUREO_1297 or arn:CGK93_10245

7. 2,5-Diamino-6-hydroxy-4-(5-phosphoribosylamino)-pyrimidine 2-aminohydrolase, EC 3.5.4.26
   H2O + H+ + 2,5-Diamino-6-(5'-phosphoribosylamino)-4-pyrimidineone -> 5-Amino-6--5-phosphoribosylaminouracil + NH3  (cytosol)
   Genes: cure:CUREO_0281

8. 5-Amino-6-(5-Phosphoribitylamino)Uracil:Nadp+ 1'-Oxidoreductase, EC 1.1.1.193
   5-Amino-6--5-phosphoribitylaminouracil + NADP <-> NADPH + H+ + 5-Amino-6--5-phosphoribosylaminouracil  (cytosol)
   Genes: cure:CUREO_0281